Carbon metabolism - Yimella sp. cx-51
KEGG pathway yim01200
Organism: Yimella sp. cx-51 (Prokaryotes > Bacteria > Actinomycetota > Yimella)
Projected from a reference pathway through KEGG orthologs, so not all of it need apply to this organism.
Class: Pathway map

## Pentose phosphate pathway (Pentose phosphate cycle) (module M00004, complete in this genome)
1) beta-D-Glucose 6-phosphate => D-Glucono-1,5-lactone 6-phosphate. beta-D-Glucose 6-phosphate + NADP+ <=> D-Glucono-1,5-lactone 6-phosphate + NADPH + H+ (R02736, EC 1.1.1.363, 1.1.1.49). Catalysed by glucose-6-phosphate 1-dehydrogenase: zwf (J5M86_02515), J5M86_07020, J5M86_13685. Alternatively: beta-D-Glucose 6-phosphate + NAD+ <=> D-Glucono-1,5-lactone 6-phosphate + NADH + H+ (R10907, EC 1.1.1.363). Catalysed by glucose-6-phosphate 1-dehydrogenase: zwf, J5M86_07020, J5M86_13685.
2) D-Glucono-1,5-lactone 6-phosphate => 6-Phospho-D-gluconate. D-Glucono-1,5-lactone 6-phosphate + H2O <=> 6-Phospho-D-gluconate (R02035, EC 3.1.1.31). Catalysed by 6-phosphogluconolactonase: pgl (J5M86_07010).
3) 6-Phospho-D-gluconate => D-Ribulose 5-phosphate. 6-Phospho-D-gluconate + NADP+ <=> D-Ribulose 5-phosphate + CO2 + NADPH + H+ (R01528, EC 1.1.1.44). Catalysed by 6-phosphogluconate dehydrogenase: gnd (J5M86_00015). Alternatively: 6-Phospho-D-gluconate + NAD+ <=> D-Ribulose 5-phosphate + CO2 + NADH + H+ (R10221, EC 1.1.1.343). Catalysed by 6-phosphogluconate dehydrogenase: gnd.
4) D-Ribulose 5-phosphate <=> D-Xylulose 5-phosphate (R01529, EC 5.1.3.1). Catalysed by ribulose-phosphate 3-epimerase: rpe (J5M86_06645).
5) From the product of step 3: D-Ribulose 5-phosphate <=> D-Ribose 5-phosphate. D-Ribose 5-phosphate <=> D-Ribulose 5-phosphate (R01056, EC 5.3.1.6). Catalysed by ribose 5-phosphate isomerase B: J5M86_09920.
6) D-Ribose 5-phosphate + D-Xylulose 5-phosphate <=> Sedoheptulose 7-phosphate + D-Glyceraldehyde 3-phosphate. Sedoheptulose 7-phosphate + D-Glyceraldehyde 3-phosphate <=> D-Ribose 5-phosphate + D-Xylulose 5-phosphate (R01641, EC 2.2.1.1). Catalysed by transketolase: J5M86_07035.
7) Sedoheptulose 7-phosphate + D-Glyceraldehyde 3-phosphate <=> D-Erythrose 4-phosphate + D-Fructose 6-phosphate (R08575, EC 2.2.1.2). Catalysed by transaldolase: tal (J5M86_07030).
8) D-Erythrose 4-phosphate + D-Xylulose 5-phosphate <=> D-Fructose 6-phosphate + D-Glyceraldehyde 3-phosphate. D-Fructose 6-phosphate + D-Glyceraldehyde 3-phosphate <=> D-Erythrose 4-phosphate + D-Xylulose 5-phosphate (R01067, EC 2.2.1.1). Catalysed by transketolase: J5M86_07035.
9) D-Fructose 6-phosphate <=> alpha-D-Glucose 6-phosphate. alpha-D-Glucose 6-phosphate <=> D-Fructose 6-phosphate (R13199, EC 5.3.1.9). Catalysed by glucose-6-phosphate isomerase: J5M86_07025; glucose/mannose-6-phosphate isomerase: J5M86_04370.
10) alpha-D-Glucose 6-phosphate <=> beta-D-Glucose 6-phosphate (R02739, EC 5.3.1.9). Catalysed by glucose-6-phosphate isomerase: J5M86_07025; glucose/mannose-6-phosphate isomerase: J5M86_04370.

## Glycolysis (Embden-Meyerhof pathway), glucose => pyruvate (module M00001, complete in this genome)
1) alpha-D-Glucose => alpha-D-Glucose 6-phosphate. ATP + alpha-D-Glucose <=> ADP + alpha-D-Glucose 6-phosphate (R01786, EC 2.7.1.2). Catalysed by glucokinase: J5M86_08865, J5M86_08870. Alternatively: Polyphosphate + alpha-D-Glucose <=> Polyphosphate + alpha-D-Glucose 6-phosphate (R02189, EC 2.7.1.63). Catalysed by polyphosphate glucokinase: J5M86_06115.
2) alpha-D-Glucose 6-phosphate <=> D-Fructose 6-phosphate. Reaction R13199 (J5M86_07025, J5M86_04370), as in step 9 of module M00004.
3) D-Fructose 6-phosphate => D-Fructose 1,6-bisphosphate. ATP + D-Fructose 6-phosphate <=> ADP + D-Fructose 1,6-bisphosphate (R00756, EC 2.7.1.11). Catalysed by ATP-dependent phosphofructokinase / diphosphate-dependent phosphofructokinase: J5M86_13705.
4) D-Fructose 1,6-bisphosphate <=> Glycerone phosphate + D-Glyceraldehyde 3-phosphate (R01068, EC 4.1.2.13). Catalysed by fructose-bisphosphate aldolase, class II: fbaA (J5M86_12795).
5) Glycerone phosphate <=> D-Glyceraldehyde 3-phosphate. D-Glyceraldehyde 3-phosphate <=> Glycerone phosphate (R01015, EC 5.3.1.1). Catalysed by triosephosphate isomerase (TIM): J5M86_06995.
6) D-Glyceraldehyde 3-phosphate <=> 3-Phospho-D-glyceroyl phosphate. D-Glyceraldehyde 3-phosphate + Orthophosphate + NAD+ <=> 3-Phospho-D-glyceroyl phosphate + NADH + H+ (R01061, EC 1.2.1.12). Catalysed by glyceraldehyde 3-phosphate dehydrogenase (phosphorylating): gap (J5M86_06985).
7) 3-Phospho-D-glyceroyl phosphate <=> 3-Phospho-D-glycerate. ATP + 3-Phospho-D-glycerate <=> ADP + 3-Phospho-D-glyceroyl phosphate (R01512, EC 2.7.2.3). Catalysed by phosphoglycerate kinase: J5M86_06990.
8) 3-Phospho-D-glycerate <=> 2-Phospho-D-glycerate. 2-Phospho-D-glycerate <=> 3-Phospho-D-glycerate (R01518, EC 5.4.2.11). Catalysed by 2,3-bisphosphoglycerate-dependent phosphoglycerate mutase: J5M86_12450.
9) 2-Phospho-D-glycerate <=> Phosphoenolpyruvate. 2-Phospho-D-glycerate <=> Phosphoenolpyruvate + H2O (R00658, EC 4.2.1.11). Catalysed by enolase 1/2/3: eno (J5M86_03225).
10) Phosphoenolpyruvate => Pyruvate. ATP + Pyruvate <=> ADP + Phosphoenolpyruvate (R00200, EC 2.7.1.40). Catalysed by pyruvate kinase: pyk (J5M86_06770).

## Citrate cycle (TCA cycle, Krebs cycle) (module M00009, complete in this genome)
1) Acetyl-CoA + Oxaloacetate <=> Citrate. Citrate + CoA <=> Acetyl-CoA + H2O + Oxaloacetate (R00351, EC 2.3.3.1). Catalysed by citrate synthase: J5M86_11195.
2) Citrate => Isocitrate. Citrate <=> cis-Aconitate + H2O (R01325, EC 4.2.1.3). Catalysed by aconitate hydratase: acnA (J5M86_08600). Then: Isocitrate <=> cis-Aconitate + H2O (R01900, EC 4.2.1.3). Catalysed by aconitate hydratase: acnA. Alternatively: Citrate <=> Isocitrate (R01324, EC 4.2.1.3). Catalysed by aconitate hydratase: acnA.
3) Isocitrate => 2-Oxoglutarate. Isocitrate + NADP+ <=> Oxalosuccinate + NADPH + H+ (R01899, EC 1.1.1.42). Catalysed by isocitrate dehydrogenase: J5M86_03690. Then: Oxalosuccinate <=> 2-Oxoglutarate + CO2 (R00268, EC 1.1.1.42). Catalysed by isocitrate dehydrogenase: J5M86_03690. Alternatively: Isocitrate + NADP+ <=> 2-Oxoglutarate + CO2 + NADPH + H+ (R00267, EC 1.1.1.42). Catalysed by isocitrate dehydrogenase: J5M86_03690.
4) 2-Oxoglutarate + Enzyme N6-(lipoyl)lysine => [Dihydrolipoyllysine-residue succinyltransferase] S-succinyldihydrolipoyllysine. 2-Oxoglutarate + Thiamin diphosphate <=> 3-Carboxy-1-hydroxypropyl-ThPP + CO2 (R00621, EC 1.2.4.2). Catalysed by multifunctional 2-oxoglutarate metabolism enzyme: J5M86_10650. Then: 3-Carboxy-1-hydroxypropyl-ThPP + Enzyme N6-(lipoyl)lysine <=> [Dihydrolipoyllysine-residue succinyltransferase] S-succinyldihydrolipoyllysine + Thiamin diphosphate (R03316, EC 1.2.4.2). Catalysed by multifunctional 2-oxoglutarate metabolism enzyme: J5M86_10650. Alternatively: 2-Oxoglutarate + Enzyme N6-(lipoyl)lysine <=> [Dihydrolipoyllysine-residue succinyltransferase] S-succinyldihydrolipoyllysine + CO2 (R01700, EC 1.2.4.2). Catalysed by multifunctional 2-oxoglutarate metabolism enzyme: J5M86_10650.
5) [Dihydrolipoyllysine-residue succinyltransferase] S-succinyldihydrolipoyllysine => Succinyl-CoA + Enzyme N6-(dihydrolipoyl)lysine. Succinyl-CoA + Enzyme N6-(dihydrolipoyl)lysine <=> CoA + [Dihydrolipoyllysine-residue succinyltransferase] S-succinyldihydrolipoyllysine (R02570, EC 2.3.1.61). Catalysed by multifunctional 2-oxoglutarate metabolism enzyme: J5M86_10650.
6) Enzyme N6-(dihydrolipoyl)lysine => Enzyme N6-(lipoyl)lysine. Enzyme N6-(dihydrolipoyl)lysine + NAD+ <=> Enzyme N6-(lipoyl)lysine + NADH + H+ (R07618, EC 1.8.1.4). Catalysed by dihydrolipoyl dehydrogenase: lpdA (J5M86_06220), lpdA (J5M86_09055).
- Alternative to steps 4-5: 2-Oxoglutarate <=> Succinyl-CoA. 2 Reduced ferredoxin + Succinyl-CoA + CO2 + 2 H+ <=> 2 Oxidized ferredoxin + 2-Oxoglutarate + CoA (R01197, EC 1.2.7.11, 1.2.7.3). Catalysed by 2-oxoglutarate/2-oxoacid ferredoxin oxidoreductase subunit alpha: J5M86_02735; 2-oxoglutarate/2-oxoacid ferredoxin oxidoreductase subunit beta: J5M86_02730.
7) Succinyl-CoA <=> Succinate. ATP + Succinate + CoA <=> ADP + Orthophosphate + Succinyl-CoA (R00405, EC 6.2.1.5). Catalysed by succinyl-CoA synthetase alpha subunit: sucD (J5M86_03640); succinyl-CoA synthetase beta subunit: sucC (J5M86_03635).
8) Succinate <=> Fumarate. Quinone + Succinate <=> Hydroquinone + Fumarate (R02164, EC 1.3.5.1). Catalysed by succinate dehydrogenase flavoprotein subunit: J5M86_03820; succinate dehydrogenase iron-sulfur subunit: J5M86_03825, J5M86_14000; succinate dehydrogenase cytochrome b subunit: J5M86_03815, J5M86_14010.
9) Fumarate <=> (S)-Malate. (S)-Malate <=> Fumarate + H2O (R01082, EC 4.2.1.2). Catalysed by fumarate hydratase, class I: J5M86_11490; fumarate hydratase, class II: J5M86_01260.
10) (S)-Malate <=> Oxaloacetate. (S)-Malate + NAD+ <=> Oxaloacetate + NADH + H+ (R00342, EC 1.1.1.37). Catalysed by malate dehydrogenase: J5M86_03680.

## Glyoxylate cycle (module M00012, complete in this genome)
1) Acetyl-CoA + Oxaloacetate <=> Citrate. Reaction R00351 (J5M86_11195), as in step 1 of module M00009.
2) Citrate => cis-Aconitate. Reaction R01325 (acnA), as in step 2 of module M00009.
3) cis-Aconitate => Isocitrate. Reaction R01900 (acnA), as in step 2 of module M00009.
4) Isocitrate => Glyoxylate. Isocitrate <=> Succinate + Glyoxylate (R00479, EC 4.1.3.1). Catalysed by isocitrate/methylisocitrate lyase: aceA (J5M86_05005).
5) Acetyl-CoA + Glyoxylate <=> (S)-Malate. (S)-Malate + CoA <=> Acetyl-CoA + H2O + Glyoxylate (R00472, EC 2.3.3.9). Catalysed by malate synthase: aceB (J5M86_05000), J5M86_12135.
6) (S)-Malate <=> Oxaloacetate. Reaction R00342 (J5M86_03680), as in step 10 of module M00009.

## Glycine cleavage system (module M00621, complete in this genome)
1) Glycine + Lipoylprotein <=> [Protein]-S8-aminomethyldihydrolipoyllysine + CO2 (R03425, EC 1.4.4.2). Catalysed by glycine cleavage system P protein (glycine dehydrogenase): gcvP (J5M86_07935).
2) [Protein]-S8-aminomethyldihydrolipoyllysine + Tetrahydrofolate <=> Dihydrolipoylprotein + 5,10-Methylenetetrahydrofolate + Ammonia (R04125, EC 2.1.2.10). Catalysed by glycine cleavage system T protein (aminomethyltransferase): gcvT (J5M86_09040).
3) Dihydrolipoylprotein => Lipoylprotein. Dihydrolipoylprotein + NAD+ <=> Lipoylprotein + NADH + H+ (R03815, EC 1.8.1.4). Catalysed by dihydrolipoyl dehydrogenase: lpdA.
4) From the substrate of step 2: Glycine + Tetrahydrofolate => Ammonia + 5,10-Methylenetetrahydrofolate. Glycine + Tetrahydrofolate + NAD+ <=> 5,10-Methylenetetrahydrofolate + Ammonia + CO2 + NADH + H+ (R01221, EC 1.4.1.27). Catalysed by glycine cleavage system P protein (glycine dehydrogenase): gcvP; dihydrolipoyl dehydrogenase: lpdA; glycine cleavage system T protein (aminomethyltransferase): gcvT; glycine cleavage system H protein: gcvH (J5M86_07960).

## Serine biosynthesis, glycerate-3P => serine (module M00020, complete in this genome)
1) 3-Phospho-D-glycerate => 3-Phosphonooxypyruvate. 3-Phospho-D-glycerate + NAD+ <=> 3-Phosphonooxypyruvate + NADH + H+ (R01513, EC 1.1.1.95). Catalysed by D-3-phosphoglycerate dehydrogenase / 2-oxoglutarate reductase: serA (J5M86_09325).
2) 3-Phosphonooxypyruvate => O-Phospho-L-serine. O-Phospho-L-serine + 2-Oxoglutarate <=> 3-Phosphonooxypyruvate + L-Glutamate (R04173, EC 2.6.1.52). Catalysed by phosphoserine aminotransferase: J5M86_02885.
3) O-Phospho-L-serine => L-Serine. O-Phospho-L-serine + H2O <=> L-Serine + Orthophosphate (R00582, EC 3.1.3.3). Catalysed by phosphoserine phosphatase: serB (J5M86_07165).

## Cysteine biosynthesis, serine => cysteine (module M00021, complete in this genome)
1) L-Serine => O-Acetyl-L-serine. L-Serine + Acetyl-CoA <=> O-Acetyl-L-serine + CoA (R00586, EC 2.3.1.30). Catalysed by serine O-acetyltransferase: cysE (J5M86_01095).
2) O-Acetyl-L-serine + Hydrogen sulfide => L-Cysteine. O-Acetyl-L-serine + Hydrogen sulfide <=> L-Cysteine + Acetate (R00897, EC 2.5.1.47). Catalysed by cysteine synthase: cysK (J5M86_01090), J5M86_10520.

## Phosphate acetyltransferase-acetate kinase pathway, acetyl-CoA => acetate (module M00579, complete in this genome)
1) Acetyl-CoA <=> Acetyl phosphate. Acetyl-CoA + Orthophosphate <=> CoA + Acetyl phosphate (R00230, EC 2.3.1.8). Catalysed by phosphate acetyltransferase: pta (J5M86_01020).
2) Acetyl phosphate <=> Acetate. ATP + Acetate <=> ADP + Acetyl phosphate (R00315, EC 2.7.2.1). Catalysed by acetate kinase: J5M86_01015.

## Reductive pentose phosphate cycle (Calvin cycle) (module M00165, partly present)
1) CO2 + D-Ribulose 1,5-bisphosphate => 3-Phospho-D-glycerate. Reaction R00024. No gene is listed for this step.
2) 3-Phospho-D-glycerate <=> 3-Phospho-D-glyceroyl phosphate. Reaction R01512 (J5M86_06990), as in step 7 of module M00001.
3) 3-Phospho-D-glyceroyl phosphate <=> D-Glyceraldehyde 3-phosphate. Reaction R01061 (gap), as in step 6 of module M00001.
4) D-Glyceraldehyde 3-phosphate <=> Glycerone phosphate. Reaction R01015 (J5M86_06995), as in step 5 of module M00001.
5) D-Glyceraldehyde 3-phosphate + Glycerone phosphate <=> D-Fructose 1,6-bisphosphate. Reaction R01068 (fbaA), as in step 4 of module M00001.
6) D-Fructose 1,6-bisphosphate => D-Fructose 6-phosphate. D-Fructose 1,6-bisphosphate + H2O <=> D-Fructose 6-phosphate + Orthophosphate (R00762, EC 3.1.3.11). Catalysed by fructose-1,6-bisphosphatase II: glpX (J5M86_11435).
7) D-Fructose 6-phosphate + D-Glyceraldehyde 3-phosphate <=> D-Erythrose 4-phosphate + D-Xylulose 5-phosphate. Reaction R01067 (J5M86_07035), as in step 8 of module M00004.
8) D-Erythrose 4-phosphate + Glycerone phosphate => Sedoheptulose 1,7-bisphosphate. Sedoheptulose 1,7-bisphosphate <=> Glycerone phosphate + D-Erythrose 4-phosphate (R01829, EC 4.1.2.13). Catalysed by fructose-bisphosphate aldolase, class II: fbaA.
9) From the product of step 7: D-Erythrose 4-phosphate + D-Fructose 6-phosphate <=> Sedoheptulose 7-phosphate + D-Glyceraldehyde 3-phosphate. Reaction R08575 (tal), as in step 7 of module M00004.
10) From the product of step 8: Sedoheptulose 1,7-bisphosphate => Sedoheptulose 7-phosphate. Reaction R01845. No gene is listed for this step.
11) Sedoheptulose 7-phosphate + D-Glyceraldehyde 3-phosphate <=> D-Ribose 5-phosphate + D-Xylulose 5-phosphate. Reaction R01641 (J5M86_07035), as in step 6 of module M00004.
12) D-Ribose 5-phosphate <=> D-Ribulose 5-phosphate. Reaction R01056 (J5M86_09920), as in step 5 of module M00004.
13) From the product of step 11: D-Xylulose 5-phosphate <=> D-Ribulose 5-phosphate. Reaction R01529 (rpe), as in step 4 of module M00004.
14) D-Ribulose 5-phosphate => D-Ribulose 1,5-bisphosphate. Reaction R01523. No gene is listed for this step.

## Reductive citrate cycle (Arnon-Buchanan cycle) (module M00173, partly present)
1) Acetyl-CoA <=> Pyruvate. 2 Reduced ferredoxin + Acetyl-CoA + CO2 + 2 H+ <=> 2 Oxidized ferredoxin + Pyruvate + CoA (R01196, EC 1.2.7.11). Catalysed by 2-oxoglutarate/2-oxoacid ferredoxin oxidoreductase subunit alpha: J5M86_02735; 2-oxoglutarate/2-oxoacid ferredoxin oxidoreductase subunit beta: J5M86_02730.
2) Pyruvate => Phosphoenolpyruvate. ATP + Pyruvate + H2O <=> AMP + Phosphoenolpyruvate + Orthophosphate (R00199, EC 2.7.9.2). Catalysed by pyruvate, water dikinase: ppsA (J5M86_11860).
3) Phosphoenolpyruvate => Oxaloacetate. Orthophosphate + Oxaloacetate <=> H2O + Phosphoenolpyruvate + CO2 (R00345, EC 4.1.1.31). Catalysed by phosphoenolpyruvate carboxylase: ppc (J5M86_13805).
4) Oxaloacetate <=> (S)-Malate. Reaction R00342 (J5M86_03680), as in step 10 of module M00009.
5) (S)-Malate <=> Fumarate. Reaction R01082 (J5M86_11490, J5M86_01260), as in step 9 of module M00009.
6) Fumarate <=> Succinate. Reaction R02164 (J5M86_03820, J5M86_03825, J5M86_14000, J5M86_03815, J5M86_14010), as in step 8 of module M00009.
7) Succinate <=> Succinyl-CoA. Reaction R00405 (sucD, sucC), as in step 7 of module M00009.
8) Succinyl-CoA <=> 2-Oxoglutarate. Reaction R01197 (J5M86_02735, J5M86_02730), as in the alternative to steps 4-5 of module M00009.
9) 2-Oxoglutarate <=> Isocitrate. Reaction R00267 (J5M86_03690), as in step 3 of module M00009.
10) Isocitrate => cis-Aconitate. Reaction R01900 (acnA), as in step 2 of module M00009.
11) cis-Aconitate => Citrate. Reaction R01325 (acnA), as in step 2 of module M00009.
12) Citrate => (3S)-Citryl-CoA. Reaction R01322. No gene is listed for this step.
13) (3S)-Citryl-CoA => Oxaloacetate + Acetyl-CoA. Reaction R00354. No gene is listed for this step.

## Propanoyl-CoA metabolism, propanoyl-CoA => succinyl-CoA (module M00741, partly present)
1) Propanoyl-CoA => (S)-Methylmalonyl-CoA. ATP + Propanoyl-CoA + HCO3- <=> ADP + Orthophosphate + (S)-Methylmalonyl-CoA (R01859, EC 6.4.1.3). Catalysed by acetyl-CoA/propionyl-CoA/long-chain acyl-CoA carboxylase, biotin carboxylase, biotin carboxyl carrier protein: J5M86_04005; propionyl-CoA/long-chain acyl-CoA carboxylase carboxyl transferase subunit: J5M86_04125.
2) (S)-Methylmalonyl-CoA => (R)-Methylmalonyl-CoA. (R)-Methylmalonyl-CoA <=> (S)-Methylmalonyl-CoA (R02765, EC 5.1.99.1). Catalysed by methylmalonyl-CoA/ethylmalonyl-CoA epimerase: mce (J5M86_10395).
3) (R)-Methylmalonyl-CoA <=> Succinyl-CoA (R00833, EC 5.4.99.2). Catalysed by methylmalonyl-CoA mutase: J5M86_03245, scpA (J5M86_03250).

## Further reactions
- Acetyl-CoA => Malonyl-CoA. ATP + Acetyl-CoA + HCO3- <=> ADP + Orthophosphate + Malonyl-CoA (R00742, EC 6.4.1.2). Catalysed by acetyl-CoA/propionyl-CoA/long-chain acyl-CoA carboxylase, biotin carboxylase, biotin carboxyl carrier protein: J5M86_04005.
- Acetoacetyl-CoA <=> Acetyl-CoA. 2 Acetyl-CoA <=> CoA + Acetoacetyl-CoA (R00238, EC 2.3.1.9). Catalysed by acetyl-CoA C-acetyltransferase: J5M86_03280, J5M86_10390, J5M86_12080.
- (2S)-Ethylmalonyl-CoA <=> (2R)-Ethylmalonyl-CoA (R09979, EC 5.1.99.1). Catalysed by methylmalonyl-CoA/ethylmalonyl-CoA epimerase: mce.
- Hydrogen peroxide => Oxygen. 2 Hydrogen peroxide <=> Oxygen + 2 H2O (R00009, EC 1.11.1.6). Catalysed by catalase: J5M86_14120.
- Glycine => L-Serine. 5,10-Methylenetetrahydrofolate + Glycine + H2O <=> Tetrahydrofolate + L-Serine (R00945, EC 2.1.2.1). Catalysed by glycine hydroxymethyltransferase: J5M86_00615, J5M86_10510.
- (S)-Malate <=> Pyruvate. (S)-Malate + NAD+ <=> Pyruvate + CO2 + NADH + H+ (R00214, EC 1.1.1.38). Catalysed by malate dehydrogenase (oxaloacetate-decarboxylating): J5M86_04665, J5M86_09030.
- Acetate => Acetyl-CoA. ATP + Acetate + CoA <=> AMP + Diphosphate + Acetyl-CoA (R00235, EC 6.2.1.1). Catalysed by acetyl-CoA synthetase: J5M86_08690, acs (J5M86_10625).
- Formate + Tetrahydrofolate => 10-Formyltetrahydrofolate. Tetrahydrofolate + Formate + ATP <=> ADP + Orthophosphate + 10-Formyltetrahydrofolate (R00943, EC 6.3.4.3). Catalysed by formate--tetrahydrofolate ligase: J5M86_11295.
- 10-Formyltetrahydrofolate => 5,10-Methenyltetrahydrofolate. 5,10-Methenyltetrahydrofolate + H2O <=> 10-Formyltetrahydrofolate + H+ (R01655, EC 3.5.4.9). Catalysed by methylenetetrahydrofolate dehydrogenase (NADP+) / methenyltetrahydrofolate cyclohydrolase: J5M86_03670.
- 5,10-Methenyltetrahydrofolate => 5,10-Methylenetetrahydrofolate. 5,10-Methylenetetrahydrofolate + NADP+ <=> 5,10-Methenyltetrahydrofolate + NADPH (R01220, EC 1.5.1.5). Catalysed by methylenetetrahydrofolate dehydrogenase (NADP+) / methenyltetrahydrofolate cyclohydrolase: J5M86_03670.
- 5,10-Methylenetetrahydrofolate => 5-Methyltetrahydrofolate. 5-Methyltetrahydrofolate + NAD+ <=> 5,10-Methylenetetrahydrofolate + NADH + H+ (R07168, EC 1.5.1.54). Catalysed by methylenetetrahydrofolate reductase (NADH): metF (J5M86_08820).
- Propanoyl-CoA => Propenoyl-CoA. Propanoyl-CoA + Oxygen <=> Propenoyl-CoA + Hydrogen peroxide (R12356, EC 1.3.3.6). Catalysed by acyl-CoA oxidase: J5M86_12090.
- 3-Oxopropanoate => Acetyl-CoA. 3-Oxopropanoate + CoA + NAD+ <=> Acetyl-CoA + CO2 + NADH + H+ (R00705, EC 1.2.1.18, 1.2.1.27). Catalysed by malonate-semialdehyde dehydrogenase (acetylating) / methylmalonate-semialdehyde dehydrogenase: J5M86_13775.
- 3-Oxopropanoate => Acetyl-CoA. 3-Oxopropanoate + CoA + NADP+ <=> Acetyl-CoA + CO2 + NADPH + H+ (R00706, EC 1.2.1.18). Catalysed by malonate-semialdehyde dehydrogenase (acetylating) / methylmalonate-semialdehyde dehydrogenase: J5M86_13775.
- D-Ribose 5-phosphate <=> 5-Phospho-alpha-D-ribose 1-diphosphate. ATP + D-Ribose 5-phosphate <=> AMP + 5-Phospho-alpha-D-ribose 1-diphosphate (R01049, EC 2.7.6.1). Catalysed by ribose-phosphate pyrophosphokinase: J5M86_03190.
- 2-Oxoglutarate <=> L-Glutamate. L-Glutamate + NADP+ + H2O <=> 2-Oxoglutarate + Ammonia + NADPH + H+ (R00248, EC 1.4.1.3). Catalysed by glutamate dehydrogenase (NAD(P)+): J5M86_13290.
- (Z)-But-2-ene-1,2,3-tricarboxylate <=> (2S,3R)-3-Hydroxybutane-1,2,3-tricarboxylate. (2S,3R)-3-Hydroxybutane-1,2,3-tricarboxylate <=> (Z)-But-2-ene-1,2,3-tricarboxylate + H2O (R04425, EC 4.2.1.99). Catalysed by aconitate hydratase A / 2-methylisocitrate dehydratase: acnA.
- Pyruvate => Acetyl-CoA. Pyruvate + CoA + NAD+ <=> Acetyl-CoA + CO2 + NADH + H+ (R00209, EC 1.2.1.104). Catalysed by pyruvate dehydrogenase E1 component: aceE (J5M86_06030); dihydrolipoyl dehydrogenase: lpdA; pyruvate dehydrogenase E2 component (dihydrolipoyllysine-residue acetyltransferase): sucB (J5M86_09060).
- Butanoyl-CoA => Crotonoyl-CoA. Butanoyl-CoA + FAD <=> FADH2 + Crotonoyl-CoA (R01175, EC 1.3.3.6). Catalysed by acyl-CoA oxidase: J5M86_12090.
- (S)-3-Hydroxybutanoyl-CoA <=> Acetoacetyl-CoA. (S)-3-Hydroxybutanoyl-CoA + NADP+ <=> Acetoacetyl-CoA + NADPH + H+ (R01976, EC 1.1.1.157). Catalysed by 3-hydroxybutyryl-CoA dehydrogenase: J5M86_10405, J5M86_13055.
- 2-Oxoglutarate => Succinyl-CoA. 2-Oxoglutarate + CoA + NAD+ <=> Succinyl-CoA + CO2 + NADH + H+ (R08549, EC 1.2.1.105). Catalysed by dihydrolipoyl dehydrogenase: lpdA; multifunctional 2-oxoglutarate metabolism enzyme: J5M86_10650.
- alpha-D-Glucose 6-phosphate <=> beta-D-Fructose 6-phosphate (R02740, EC 5.3.1.9). Catalysed by glucose-6-phosphate isomerase: J5M86_07025; glucose/mannose-6-phosphate isomerase: J5M86_04370.
- L-Serine => Ammonia + Pyruvate. L-Serine <=> Pyruvate + Ammonia (R00220, EC 4.3.1.17, 4.3.1.19). Catalysed by L-serine dehydratase: J5M86_05250; threonine dehydratase: ilvA (J5M86_00105).
- Formate => CO2. Formate + NAD+ <=> H+ + CO2 + NADH (R00519, EC 1.17.1.9). Catalysed by formate dehydrogenase major subunit: J5M86_00405, J5M86_00410; formate dehydrogenase iron-sulfur subunit: J5M86_00415.
- D-Gluconic acid => 6-Phospho-D-gluconate. ATP + D-Gluconic acid <=> ADP + 6-Phospho-D-gluconate (R01737, EC 2.7.1.12). Catalysed by gluconokinase: J5M86_08280.
- Formaldehyde => Formate. Formaldehyde + NAD+ + H2O <=> Formate + NADH + H+ (R00604, EC 1.2.1.46). Catalysed by glutathione-independent formaldehyde dehydrogenase: fdhA (J5M86_04730), J5M86_13430.

## Modules complete in this genome
- Serine biosynthesis, glycerate-3P => serine (M00020)
- Cysteine biosynthesis, serine => cysteine (M00021)
- Citrate cycle, first carbon oxidation, oxaloacetate => 2-oxoglutarate (M00010)
- Citrate cycle, second carbon oxidation, 2-oxoglutarate => oxaloacetate (M00011)
- Glyoxylate cycle (M00012)
- Glycolysis, core module involving three-carbon compounds (M00002)
- Pentose phosphate pathway (Pentose phosphate cycle) (M00004)
- PRPP biosynthesis, ribose-5P => PRPP (M00005)
- Pentose phosphate pathway, oxidative phase, glucose-6P => ribulose-5P (M00006)
- Glycolysis (Embden-Meyerhof pathway), glucose => pyruvate (M00001)
- Pentose phosphate pathway, non-oxidative phase, fructose-6P => ribose-5P (M00007)
- Citrate cycle (TCA cycle, Krebs cycle) (M00009)
- Glycine cleavage system (M00621)
- Phosphate acetyltransferase-acetate kinase pathway, acetyl-CoA => acetate (M00579)
- CAM (Crassulacean acid metabolism), dark (M00168)
- Pyruvate oxidation, pyruvate => acetyl-CoA (M00307)
